# Two-component system - Bacillus velezensis CAU B946
KEGG pathway baq02020
Organism: Bacillus velezensis CAU B946 (Prokaryotes > Bacteria > Bacilli > Bacillus)
Projected from a reference pathway through KEGG orthologs, so not all of it need apply to this organism.
Class: Environmental Information Processing > Signal transduction

[Interactions and regulation (reference wiring, genes placed by orthology)]
- Orthophosphate is linked to phoR/yclK3 (relation type not given).
- phoR/yclK3 activates phoP by phosphorylation.
- phoP induces expression of phoA and phoD.
- cssS activates cssR by phosphorylation.
- cssR induces expression of htrA1/htrA3.
- Oxygen is linked to resE (relation type not given).
- resE activates resD by phosphorylation.
- resD induces expression of ctaA.
- yycG activates yycF by phosphorylation.
- yycF induces expression of sacB.
- Bacitracin is linked to bceS (relation type not given).
- bceS activates bceR by phosphorylation.
- bceR induces expression of bceA and bceB.
- yxdK activates yxdJ by phosphorylation.
- yxdJ induces expression of yxdL and yxdM.
- spaK activates spaR by phosphorylation.
- spaR induces expression of spaK, spaR, spaF, spaE and spaG.

[Genes]
- phoR (BACAU_2631): PhoR [K07636; EC 2.7.13.3]
- yclK3 (BACAU_3232): two component system histidine kinase [K07636; EC 2.7.13.3]
- phoP (BACAU_2632): Alkaline phosphatase synthesis transcriptional regulatory protein sphR [K07658]
- phoA (BACAU_0927): alkaline phosphatase [K01077; EC 3.1.3.1]
- phoD (BACAU_0234): Phosphodiesterase/alkaline phosphatase [K01113; EC 3.1.3.1]
- [EC:3.1.3.1]
- pstS (BACAU_2342): Phosphate-binding protein pstS 1 PBP 1 [K02040]
- cssS (BACAU_3037): two-component sensor histidine kinase [K07650; EC 2.7.13.3]
- cssR (BACAU_3036): Alkaline phosphatase synthesis transcriptional regulatory protein sphR [K07770]
- htrA1 (BACAU_1252): YvtA [K04771; EC 3.4.21.107]
- htrA3 (BACAU_3034): YvtA [K04771; EC 3.4.21.107]
- hag (BACAU_3281): Flagellin [K02406]
- sigD (BACAU_1602): RNA polymerase sigma factor SigD [K02405]
- motA (BACAU_1322): Chemotaxis protein motA Motility protein [K02556]
- ytxD (BACAU_2701): putative protein ytxD [K02556]
- resE (BACAU_2134): two-component system, OmpR family, sensor histidine kinase ResE [K07651; EC 2.7.13.3]
- resD (BACAU_2135): Transcriptional regulatory protein [K07775]
- ctaA (BACAU_1444): Heme [K02259; EC 1.17.99.9]
- yycG (BACAU_3749): two-component system, OmpR family, sensor histidine kinase VicK [K07652; EC 2.7.13.3]
- yycF (BACAU_3750): Transcriptional regulatory protein walR [K07668]
- sacB (BACAU_3773): levansucrase [K00692; EC 2.4.1.10]
- dnaA (BACAU_0001): Chromosomal replication initiator protein dnaA [K02313]
- bceS (BACAU_2748): two-component system, OmpR family, bacitracin resistance sensor histidine kinase BceS [K11629; EC 2.7.13.3]
- bceR (BACAU_2749): Response regulator protein graR Glycopeptide resistance-associated protein R [K11630]
- bceA (BACAU_2747): Spermidine/putrescine import ATP-binding protein potA [K11631]
- bceB (BACAU_2746): Bacitracin export permease protein bceB [K11632]
- dltA (BACAU_3592): D-alanine-poly(phosphoribitol) ligase subunit 1 [K03367; EC 6.1.1.13]
- algI (BACAU_3593): putative poly(beta-D-mannuronate) O-acetylase [K03739]
- dltC (BACAU_3594): D-alanine-poly(phosphoribitol) ligase subunit 2 [K14188; EC 6.1.1.13]
- dltD (BACAU_3595): Protein dltD [K03740]
- yfiX (BACAU_0828): putative lysylphosphatidylglycerol synthetase LPG synthetase [K14205; EC 2.3.2.3]
- yxdK (BACAU_3681): YxdK [K11633; EC 2.7.13.3]
- yxdJ (BACAU_3682): Alkaline phosphatase synthesis transcriptional regulatory protein sphR [K11634]
- yxdL (BACAU_3680): Spermidine/putrescine import ATP-binding protein potA [K11635]
- yxdM (BACAU_3679): ABC transporter permease protein yxdM [K11636]
- yodJ (BACAU_1942): D-alanyl-D-alanine carboxypeptidase [K07260; EC 3.4.17.14]
- spaK (BACAU_3123): putative antibiotic transporter sensor protein [K20487; EC 2.7.13.3]
- spaR (BACAU_3124): Alkaline phosphatase synthesis transcriptional regulatory protein sphR [K20488]
- spaF (BACAU_3127): Phosphate import ATP-binding protein pstB [K20490]
- spaE (BACAU_3126): antibiotic transport system permease protein [K20491]
- spaG (BACAU_3125): antibiotic transport system permease protein [K20492]
- kinA (BACAU_1349): sporulation kinase KinA [K02491; EC 2.7.13.3]
- kinB (BACAU_2882): two-component system, sporulation sensor kinase [K07697; EC 2.7.13.3]
- kapB (BACAU_2883): Kinase-associated lipoprotein
- kinC (BACAU_1397): signal transduction histidine kinase, nitrogen specific, NtrB [K07698; EC 2.7.13.3]
